Streptomycin biosynthesis in Lacticaseibacillus rhamnosus
Subsystem of Lactobacillus rhamnosus strain Lrh15 (Tjmoutinho/Lactobacillus), a genome-scale metabolic model of Lacticaseibacillus rhamnosus. It holds 8 reactions and 9 genes.
The model file names no subsystems; reactions are grouped by the subsystem or pathway that their identifiers have in BiGG, VMH, KEGG or MetaCyc, so a group may be only a fragment of its pathway.

1. dTTP:alpha-D-glucose-1-phosphate thymidylyltransferase (rxn01675_c), EC 2.7.7.24
   Glucose-1-phosphate + TTP <-> PPi + dTDPglucose  (cytosol)
   Genes: 47715_._147_._peg_._71

2. dTDPglucose 4,6-hydro-lyase (rxn01997_c), EC 4.2.1.46
   dTDPglucose -> H2O + dTDP-4-oxo-6-deoxy-D-glucose  (cytosol)
   Genes: 47715_._147_._peg_._69

3. dTDP-4-dehydro-6-deoxy-D-glucose 3,5-epimerase (rxn02000_c), EC 5.1.3.13
   dTDP-4-oxo-6-deoxy-D-glucose <-> dTDP-4-oxo-L-rhamnose  (cytosol)
   Genes: 47715_._147_._peg_._511 or 47715_._147_._peg_._70

4. dTDP-6-deoxy-L-mannose:NADP+ 4-oxidoreductase (rxn02003_c), EC 1.1.1.133
   NADP + dTDP-rhamnose <-> NADPH + H+ + dTDP-4-oxo-L-rhamnose  (cytosol)
   Genes: 47715_._147_._peg_._68 or 47715_._147_._peg_._68

5. 1D-myo-Inositol 3-phosphate phosphohydrolase (rxn00883_c), EC 3.1.3.25
   H2O + Inositol 3-phosphate -> Phosphate + L-Inositol  (cytosol)
   Genes: 47715_._147_._peg_._1919

6. myo-Inositol:NAD+ 2-oxidoreductase (rxn00879_c), EC 1.1.1.18
   NAD + L-Inositol <-> NADH + H+ + 2-Inosose  (cytosol)
   Genes: 47715_._147_._peg_._889

7. ATP:streptomycin 6-phosphotransferase (rxn01593_c), EC 2.7.1.72
   ATP + Streptomycin <-> ADP + Streptomycin 6-phosphate  (cytosol)
   Genes: 47715_._147_._peg_._2301

8. ATP:D-glucose 6-phosphotransferase (rxn00216_c), EC 2.7.1.1, 2.7.1.2
   ATP + D-Glucose <-> ADP + H+ + D-glucose-6-phosphate  (cytosol)
   Genes: 47715_._147_._peg_._1826

Genes: 47715_._147_._peg_._511, 47715_._147_._peg_._70, 47715_._147_._peg_._69, 47715_._147_._peg_._889, 47715_._147_._peg_._71, 47715_._147_._peg_._1919, 47715_._147_._peg_._2301, 47715_._147_._peg_._1826, 47715_._147_._peg_._68